AGORA2 Escherichia coli O103H2 str 12009: Glutathione metabolism
Organism: Escherichia coli O103H2 str 12009
11 reactions and 25 genes.

1. Alanyl Aminopeptidase (Cys-Gly) (AMPTASECG), EC 3.4.11.1, 3.4.11.2, 3.4.11.23, 3.4.13.-, 3.4.13.18
   L-cysteinylglycine + H2O -> L-cysteine + Glycine  (cytosol)
   Genes: (WP_001018194.1 or ECO103_RS00850) or ECO103_RS26830 or ECO103_RS15345 or ECO103_RS05170 or ECO103_RS01325 or ECO103_RS04625 or (WP_000133579.1 or ECO103_RS16030) or (ECO103_RS27135 or ECO103_RS04625)

2. Gamma-Glutamylcysteine Synthetase (GLUCYS), EC 6.3.2.2
   ATP + L-cysteine + L-glutamate -> ADP + gamma-L-Glutamyl-L-cysteine + H+ + phosphate  (cytosol)
   Genes: ECO103_RS16995 or WP_001130618.1 or WP_000611804.1

3. Glutathione Synthetase (GTHS), EC 6.3.2.3
   ATP + gamma-L-Glutamyl-L-cysteine + Glycine -> ADP + Reduced glutathione + H+ + phosphate  (cytosol)
   Genes: WP_000593273.1 or ECO103_RS18570

4. Glutathione: 15-HPETE oxidoreductase (GOR)
   15(S)-HPETE(1-) + 2 Reduced glutathione <-> Oxidized glutathione + H2O + (15S)-15-Hydroxy-5,8,11-cis-13-trans-eicosatetraenoate  (cytosol)
   Genes: WP_001154187.1 or ECO103_RS09710

5. glutathione disulfide reductase (GTHRD), EC 1.8.1.7
   2 Reduced glutathione + NADP+ <-> Oxidized glutathione + H+ + NADPH  (cytosol)
   Genes: WP_000160808.1 or ECO103_RS22310

6. Glutathione Peroxidase (GTHP), EC 1.11.1.9
   2 Reduced glutathione + Hydrogen peroxide -> Oxidized glutathione + 2 H2O  (cytosol)
   Genes: (ECO103_RS09710 or WP_001154187.1) or (WP_001154187.1 or ECO103_RS09710)

7. 5-Oxoproline Amidohydrolase (ATP-Hydrolysing) (Ir) (OPAHir), EC 3.5.2.9
   5-oxoprolinate + ATP + 2 H2O -> ADP + L-glutamate + H+ + phosphate  (cytosol)
   Genes: WP_000105566.1 or ECO103_RS18520

8. (5-Glutamyl)-peptide:amino-acid 5-glutamyltransferase (5GLUP5T1), EC 2.3.2.2
   L-3-Cyanoalanine + L-glutamate + H+ <-> gamma-Glutamyl-beta-cyanoalanine + H2O  (cytosol)
   Genes: ECO103_RS21995 or WP_000595099.1 or ECO103_RS12970

9. (5-Glutamyl)-peptide:amino-acid 5-glutamyltransferase (5GLUP5T2), EC 2.3.2.2
   L-3-Cyanoalanine + L-glutamate + 2 H+ -> gamma-Glutamyl-3-aminopropiononitrile + CO2 + H2O  (cytosol)
   Genes: ECO103_RS21995 or WP_000595099.1 or ECO103_RS12970

10. Gamma-glutamyltransferase (GGTA), EC 2.3.2.2
   L-cysteinylglycine + L-glutamate -> Reduced glutathione + H2O  (cytosol)
   Genes: WP_000595099.1 or ECO103_RS21995 or ECO103_RS12970

11. trypanothione:hydroperoxide oxidoreductase (TPTHOR)
   N1,N8-Bis(glutathionyl)spermidine + Hydroperoxide <-> H2O + ROH + Trypanothione disulfide  (cytosol)
   Genes: WP_001068682.1